Valine, leucine and isoleucine degradation in Marinobacter adhaerens HP15
Subsystem of KBase model GCF_000166295.1, a genome-scale metabolic model of Marinobacter adhaerens HP15. It holds 23 reactions and 41 genes.
The model file names no subsystems; reactions are grouped by the subsystem or pathway that their identifiers have in BiGG, VMH, KEGG or MetaCyc, so a group may be only a fragment of its pathway.

1. (2S,3S)-3-hydroxy-2-methylbutanoyl-CoA:NAD+ oxidoreductase (rxn02933_c0), EC 1.1.1.178, 1.1.1.35
   NAD + 2-methyl-3-hydroxy-butyryl-CoA <-> NADH + H+ + 2-Methylacetoacetyl-CoA  (cytosol)
   Genes: HP15_RS19455 and HP15_RS07595 and HP15_RS05020 and HP15_RS06160 and HP15_RS00245 and HP15_RS04540

2. acetyl-CoA:propanoyl-CoA 2-C-acetyltransferase (rxn00676_c0), EC 2.3.1.16, 2.3.1.9
   Acetyl-CoA + Propionyl-CoA <-> CoA + 2-Methylacetoacetyl-CoA  (cytosol)
   Genes: HP15_RS05030 or (HP15_RS00025 and HP15_RS00250 and HP15_RS19460 and HP15_RS00185 and HP15_RS06165 and HP15_RS07600 and HP15_RS14850 and HP15_RS11675)

3. 2-methylpropanoyl-CoA:enzyme N6-(dihydrolipoyl)lysine S-(2-methylpropanoyl)transferase (rxn01925_c0), EC 2.3.1.168
   Dihydrolipoamide + Isobutyryl-CoA <-> CoA + S-(2-Methylpropionyl)-dihydrolipoamide  (cytosol)
   Genes: HP15_RS00325 and HP15_RS08175

4. rxn07431 (rxn07431_c0), EC 1.2.4.4
   Lipoamide + 2-Methyl-1-hydroxypropyl-TPP <-> TPP + S-(2-Methylpropionyl)-dihydrolipoamide  (cytosol)
   Genes: HP15_RS08185 and HP15_RS00315 and HP15_RS08180 and HP15_RS00320

5. rxn07434 (rxn07434_c0), EC 1.2.4.4
   TPP + H+ + 3MOP -> CO2 + 2-Methyl-1-hydroxybutyl-TPP  (cytosol)
   Genes: HP15_RS08185 and HP15_RS00315 and HP15_RS08180 and HP15_RS00320

6. rxn07435 (rxn07435_c0), EC 1.2.4.4
   Lipoamide + 2-Methyl-1-hydroxybutyl-TPP <-> TPP + S-(2-Methylbutanoyl)-dihydrolipoamide-E  (cytosol)
   Genes: HP15_RS08185 and HP15_RS00315 and HP15_RS08180 and HP15_RS00320

7. rxn07433 (rxn07433_c0), EC 1.2.4.4
   Lipoamide + 3-Methyl-1-hydroxybutyl-TPP <-> TPP + S-(3-Methylbutanoyl)-dihydrolipoamide-E  (cytosol)
   Genes: HP15_RS08185 and HP15_RS00315 and HP15_RS08180 and HP15_RS00320

8. rxn07430 (rxn07430_c0), EC 1.2.4.4
   TPP + H+ + 3-Methyl-2-oxobutanoate -> CO2 + 2-Methyl-1-hydroxypropyl-TPP  (cytosol)
   Genes: HP15_RS08185 and HP15_RS00315 and HP15_RS08180 and HP15_RS00320

9. rxn07432 (rxn07432_c0), EC 1.2.4.4
   TPP + H+ + 4MOP -> CO2 + 3-Methyl-1-hydroxybutyl-TPP  (cytosol)
   Genes: HP15_RS08185 and HP15_RS00315 and HP15_RS08180 and HP15_RS00320

10. 3-methylbutanoyl-CoA:enzyme N6-(dihydrolipoyl)lysine S-(3-methylbutanoyl)transferase (rxn06586_c0), EC 2.3.1.168
   Dihydrolipoamide + Isovaleryl-CoA <-> CoA + S-(3-Methylbutanoyl)-dihydrolipoamide-E  (cytosol)
   Genes: HP15_RS00325 and HP15_RS08175

11. (S)-2-methylbutanoyl-CoA:enzyme N6-(dihydrolipoyl)lysine S-(2-methylbutanoyl)transferase (rxn06335_c0), EC 2.3.1.168
   Dihydrolipoamide + 2-Methylbutyryl-CoA <-> CoA + S-(2-Methylbutanoyl)-dihydrolipoamide-E  (cytosol)
   Genes: HP15_RS00325 and HP15_RS08175

12. (S)-3-Hydroxy-3-methylglutaryl-CoA hydro-lyase (trans-3-methylglutaconyl-CoA-forming) (rxn01504_c0), EC 4.2.1.18
   HMG-CoA <-> H2O + 3-Methylglutaconyl-CoA  (cytosol)
   Genes: HP15_RS05000 and HP15_RS20625

13. 3-Methylcrotonoyl-CoA:carbon-dioxide ligase (ADP-forming) (rxn02889_c0), EC 6.4.1.4
   ATP + H2CO3 + Dimethylacryloyl-CoA <-> ADP + Phosphate + H+ + 3-Methylglutaconyl-CoA  (cytosol)
   Genes: (HP15_RS04995 and HP15_RS20620) or HP15_RS05005

14. L-Isoleucine:2-oxoglutarate aminotransferase (rxn01575_c0), EC 2.6.1.42
   2-Oxoglutarate + L-Isoleucine <-> L-Glutamate + 3MOP  (cytosol)
   Genes: HP15_RS02185

15. L-Valine:2-oxoglutarate aminotransferase (rxn00903_c0), EC 2.6.1.42, 2.6.1.6
   2-Oxoglutarate + L-Valine <-> L-Glutamate + 3-Methyl-2-oxobutanoate  (cytosol)
   Genes: HP15_RS02185

16. L-Leucine:2-oxoglutarate aminotransferase (rxn00806_c0), EC 2.6.1.42, 2.6.1.6, 2.6.1.67
   2-Oxoglutarate + L-Leucine <-> L-Glutamate + 4MOP  (cytosol)
   Genes: HP15_RS02185

17. L-leucine:NAD+ oxidoreductase(deaminating) (rxn00804_c0), EC 1.4.1.9
   H2O + NAD + L-Leucine <-> NADH + NH3 + H+ + 4MOP  (cytosol)
   Genes: HP15_RS13040

18. L-Valine:NAD+ oxidoreductase(deaminating) (rxn01045_c0), EC 1.4.1.-, 1.4.1.23, 1.4.1.9
   H2O + NAD + L-Valine <-> NADH + NH3 + H+ + 3-Methyl-2-oxobutanoate  (cytosol)
   Genes: HP15_RS13040

19. (S)-3-Hydroxyisobutyryl-CoA hydro-lyase (rxn02949_c0), EC 4.2.1.17
   H2O + Methacrylyl-CoA <-> (S)-3-Hydroxyisobutyryl-CoA  (cytosol)
   Genes: HP15_RS04540 or (HP15_RS12800 and HP15_RS13375 and HP15_RS20140 and HP15_RS19455 and HP15_RS08665 and HP15_RS05700 and HP15_RS07595 and HP15_RS20200 and HP15_RS00285 and HP15_RS08655)

20. (S)-3-Hydroxyisobutyryl-CoA hydrolase (rxn03433_c0), EC 3.1.2.4
   H2O + (S)-3-Hydroxyisobutyryl-CoA -> CoA + H+ + 3-Hydroxyisobutyrate  (cytosol)
   Genes: HP15_RS00060 and HP15_RS04545

21. (2S,3S)-3-Hydroxy-2-methylbutanoyl-CoA hydro-liase (rxn02934_c0), EC 4.2.1.17
   2-methyl-3-hydroxy-butyryl-CoA <-> H2O + Tiglyl-CoA  (cytosol)
   Genes: (HP15_RS20140 and HP15_RS19455 and HP15_RS12800 and HP15_RS13375 and HP15_RS08665 and HP15_RS05700 and HP15_RS07595 and HP15_RS20200 and HP15_RS00285 and HP15_RS08655) or (HP15_RS06160 and HP15_RS04540)

22. Branched-chain acyl-CoA dehydrogenase (rxn02270_c0), EC 1.3.99.12
   FADH2 + Tiglyl-CoA -> FAD + H+ + 2-Methylbutyryl-CoA  (cytosol)
   Genes: HP15_RS04535

23. 3-Methylbutanoyl-CoA:(acceptor) 2,3-oxidoreductase (rxn02866_c0), EC 1.3.8.4, 1.3.99.10, 1.3.99.3
   FADH2 + Dimethylacryloyl-CoA -> FAD + H+ + Isovaleryl-CoA  (cytosol)
   Genes: HP15_RS05010 and HP15_RS00010